# Cardiolipin Biosynthesis CL(11:0/17:0/22:0/i-22:0) (PW186673)

Organism: Homo sapiens
Category: Metabolic

## Description
Cardiolipin (CL) is an important component of the inner mitochondrial membrane where it constitutes about 20% of the total lipid composition. It is essential for the optimal function of numerous enzymes that are involved in mitochondrial energy metabolism (Wikipedia). Cardiolipin biosynthesis occurs mainly in the mitochondria, but there also exists an alternative synthesis route for CDP-diacylglycerol that takes place in the endoplasmic reticulum. This second route may supplement this pathway. All membrane-localized enzymes are coloured dark green in the image. First, dihydroxyacetone phosphate (or glycerone phosphate) from glycolysis is used by the cytosolic enzyme glycerol-3-phosphate dehydrogenase [NAD(+)] to synthesize sn-glycerol 3-phosphate. Second, the mitochondrial outer membrane enzyme glycerol-3-phosphate acyltransferase esterifies an acyl-group to the sn-1 position of sn-glycerol 3-phosphate to form 1-acyl-sn-glycerol 3-phosphate (lysophosphatidic acid or LPA). Third, the enzyme 1-acyl-sn-glycerol-3-phosphate acyltransferase converts LPA into phosphatidic acid (PA or 1,2-diacyl-sn-glycerol 3-phosphate) by esterifying an acyl-group to the sn-2 position of the glycerol backbone. PA is then transferred to the inner mitochondrial membrane to continue cardiolipin synthesis. Fourth, magnesium-dependent phosphatidate cytidylyltransferase catalyzes the conversion of PA into CDP-diacylglycerol. Fifth, CDP-diacylglycerol--glycerol-3-phosphate 3-phosphatidyltransferase synthesizes phosphatidylglycerophosphate (PGP). Sixth, phosphatidylglycerophosphatase and protein-tyrosine phosphatase dephosphorylates PGP to form phosphatidylglycerol (PG). Last, cardiolipin synthase catalyzes the synthesis of cardiolipin by transferring a phosphatidyl group from a second CDP-diacylglycerol to PG. It requires a divalent metal cation cofactor.

## References
PMID 16678169, PMID 21173190, PMID 22409430, PMID 18238778